Pichia pastoris genome-scale metabolic model (EricAntonGarcia/AlgorithmsRPP): Vitamin and cofactor biosynthesis
Organism: Komagataella pastoris
17 reactions and 7 genes.

reaction | equation | compartment | EC | gene rule | PMID
DPCOAKm: dephospho-CoA kinase, mitochondrial | ATP + dephospho-coa => h+ + ADP + CoA | mitochondria | 2.7.1.24 | - | -
FMNATm: FMN adenylyltransferase | h+ + ATP + FMN => diphosphate + FAD | mitochondria | 2.7.7.2 | - | -
FMNRx: FMN reductase | h+ + NADH + FMN => nad+ + reduced fmn | cytosol | 1.5.1.-, 1.5.1.36, 1.5.1.39 | - | -
FTHFL2: formate-tetrahydrofolate ligase | H2O + ATP + 5-formyltetrahydrofolate => h+ + phosphate + ADP + 10-formyltetrahydrofolate | cytosol | - | - | -
ASPO6: L-aspartate oxidase | oxygen + l-aspartate => h+ + Hydrogen peroxide + iminoaspartate | cytosol | 1.4.3.16 | PAS_chr3_0406 | -
QULNS: quinolinate synthase | iminoaspartate + dihydroxyacetone phosphate => 2 H2O + phosphate + quinolinate | cytosol | 2.5.1.72 | - | -
NADDP: NAD diphosphatase | H2O + nad+ => 2 h+ + AMP + nicotinamide d-ribonucleotide | cytosol | 3.6.1.9, 3.6.1.22 | PAS_chr1-1_0395 | -
NADDPm: NAD diphosphatase | H2O + nad+ => 2 h+ + AMP + nicotinamide d-ribonucleotide | mitochondria | 3.6.1.9 | - | -
NADS2m: NAD synthase (glutamine-hydrolysing) | H2O + ATP + deamino-nad+ + l-glutamine => diphosphate + h+ + nad+ + AMP + l-glutamate | mitochondria | 6.3.5.1 | - | -
NICRNS: Nicotinate D-ribonucleotide synthase (ATP) | ATP + nicotinate d-ribonucleoside => h+ + ADP + nicotinate d-ribonucleotide | cytosol | 2.7.1.- | PAS_chr4_0912 | -
NICRNSm: NICRNS | ATP + nicotinate d-ribonucleoside => h+ + ADP + nicotinate d-ribonucleotide | mitochondria | 2.7.1.- | - | -
NP1: nucleotide phosphatase | phosphate + nicotinate d-ribonucleoside <=> h+ + alpha-d-ribose 1-phosphate + nicotinate | cytosol | 2.4.2.1 | PAS_chr1-1_0132 | -
NADHKm: ATP:NADH 2'-phosphotransferase | ATP + NADH => h+ + ADP + NADPH | mitochondria | 2.7.1.86 | PAS_chr1-4_0124 | -
BTNAPOCL: Biotinyl-5'-AMP:apo-[carboxylase] ligase (AMP-forming) | biotinyl-5'-amp + apo-[carboxylase] => AMP + holo-[carboxylase] | cytosol | 6.3.4.9, 6.3.4.10, 6.3.4.11, 6.3.4.15 | PAS_chr3_0569 | - Closed in the default model.
BTNCBXLH: Hydrolase | 2 H2O + holo-[carboxylase] => 2 peptide + n6-d-biotinyl-l-lysine | cytosol | 3.4.-.- | PAS_chr1-4_0187 | - Closed in the default model.
NADN: NAD nucleosidase | H2O + nad+ => h+ + nicotinamide + adp-ribose | cytosol | 3.2.2.5 | - | -
NADPPPS: NADP phosphatase | H2O + NADP+ => phosphate + nad+ | cytosol | 3.1.3.- | - | -